495.30 (emmamglass/ProbioticsAndWomensHealth): Ascorbate and aldarate metabolism
Organism: Neisseria elongata
3 reactions and 3 genes.
The model file names no subsystems; reactions are grouped by the subsystem or pathway that their identifiers have in BiGG, VMH, KEGG or MetaCyc, so a group may be only a fragment of its pathway.
Identifiers like nel:NELON_09695 are KEGG genes, often of other species, which seem to stand in for this genome's matching genes.

1. D-Glucuronolactone:NAD+ oxidoreductase, EC 1.2.1.3
   Glucurone + 2 H2O + NAD ⇌ D-Glucarate + NADH + 3 H+  (cytosol)
   Genes: nel:NELON_09695

2. L-ascorbate 6-phosphate lactonase, EC 3.1.1.-
   L-Ascorbate 6-phosphate + H2O ⇌ 3-keto-L-gulonate-6-phosphate  (cytosol)
   Genes: chit:FW415_18370

3. L-Gulono-1,4-lactone lactonohydrolase, EC 3.1.1.17, 3.1.1.25
   L-Gulonolactone + H2O ⇌ Gulonate + H+  (cytosol)
   Genes: psl:Psta_4204